plastidial_model_duplicated_restricted_media_noATP_UB_5_21d_sbicolor_thylakoid (samseaver/omic_amn_mm): superpathway of fatty acid biosynthesis II (plant)
Organism: an organism or community that the file does not name
24 reactions.
The model file names no subsystems; reactions are grouped by the subsystem or pathway that their identifiers have in BiGG, VMH, KEGG or MetaCyc, so a group may be only a fragment of its pathway.

1. enoyl-[acyl-carrier-protein] reductase (NADH) (n-C16:0) (rxn08392_d0_f), EC 1.3.1.9
   (2E)-Hexadecenoyl-[acp] + NADH + H+ -> Palmitoyl-ACP + NAD  (d0)

2. fatty-acyl-ACP hydrolase (rxn08436_d0_f), EC 3.1.2.14
   H2O + Palmitoyl-ACP -> Palmitate + ACP  (d0)

3. fatty-acyl-ACP hydrolase (rxn08436_d0_r), EC 3.1.2.14
   Palmitate + ACP -> H2O + Palmitoyl-ACP  (d0)

4. 3-oxo-stearoyl-[acyl-carrier protein] synthase (rxn25716_d0_f), EC 2.3.1.41
   2 H+ + Malonyl-CoA + Palmitoyl-ACP -> 3-Oxostearoyl-[acp] + CoA + CO2  (d0)

5. 3-oxo-stearoyl-[acyl-carrier protein] synthase (rxn25716_d0_r), EC 2.3.1.41
   3-Oxostearoyl-[acp] + CoA + CO2 -> 2 H+ + Malonyl-CoA + Palmitoyl-ACP  (d0)

6. enoyl-[acyl-carrier-protein] reductase (NADH) (n-C16:0) (rxn08392_d0_r), EC 1.3.1.9
   Palmitoyl-ACP + NAD -> (2E)-Hexadecenoyl-[acp] + NADH + H+  (d0)

7. (3R)-3-hydroxypalmitoyl-[acyl-carrier protein] hydro-lyase (hexadec-2-enoyl-[acyl-carrier protein]-forming) (rxn18937_d0_r), EC 4.2.1.61
   H2O + H+ + (2E)-Hexadecenoyl-[acp] -> O-(S-3R-hydroxyhexadecanoylpantetheine-4'-phosphoryl)-L-serine residue  (d0)

8. (3R)-3-hydroxypalmitoyl-[acyl-carrier protein] hydro-lyase (hexadec-2-enoyl-[acyl-carrier protein]-forming) (rxn18937_d0_f), EC 4.2.1.61
   O-(S-3R-hydroxyhexadecanoylpantetheine-4'-phosphoryl)-L-serine residue -> H2O + H+ + (2E)-Hexadecenoyl-[acp]  (d0)

9. 3-oxo-palmitoyl-[acyl-carrier protein] reductase (rxn25649_d0_f), EC 1.1.1.100
   NADP + O-(S-3R-hydroxyhexadecanoylpantetheine-4'-phosphoryl)-L-serine residue -> NADPH + H+ + 3-oxohexadecanoyl-acp  (d0)

10. 3-oxo-palmitoyl-[acyl-carrier protein] synthase (rxn25647_d0_r), EC 2.3.1.41
   3-oxohexadecanoyl-acp + CO2 + ACP -> Myristoyl-ACP + Malonyl-acyl-carrierprotein-  (d0)

11. 3-oxo-palmitoyl-[acyl-carrier protein] synthase (rxn25647_d0_f), EC 2.3.1.41
   Myristoyl-ACP + Malonyl-acyl-carrierprotein- -> 3-oxohexadecanoyl-acp + CO2 + ACP  (d0)

12. 3-oxo-palmitoyl-[acyl-carrier protein] reductase (rxn25649_d0_r), EC 1.1.1.100
   NADPH + H+ + 3-oxohexadecanoyl-acp -> NADP + O-(S-3R-hydroxyhexadecanoylpantetheine-4'-phosphoryl)-L-serine residue  (d0)

13. enoyl-[acyl-carrier-protein] reductase (NADH) (n-C14:0) (rxn25750_d0_f), EC 1.3.1.9
   NAD + Myristoyl-ACP -> NADH + 2 H+ + (2E)-Tetradecenoyl-[acp]  (d0)

14. enoyl-[acyl-carrier-protein] reductase (NADH) (n-C14:0) (rxn25750_d0_r), EC 1.3.1.9
   NADH + 2 H+ + (2E)-Tetradecenoyl-[acp] -> NAD + Myristoyl-ACP  (d0)

15. (3R)-3-hydroxydecanoyl-[acyl-carrier protein] hydro-lyase (rxn19686_d0_f), EC 4.2.1.60
   (R)-3-Hydroxydecanoyl-[acyl-carrier protein] -> O-(S-2E-decenoylpantetheine-4'-phosphoryl)-L-serine residue + H2O  (d0)

16. (3R)-3-hydroxydecanoyl-[acyl-carrier protein] hydro-lyase (rxn19686_d0_r), EC 4.2.1.60
   O-(S-2E-decenoylpantetheine-4'-phosphoryl)-L-serine residue + H2O -> (R)-3-Hydroxydecanoyl-[acyl-carrier protein]  (d0)

17. trans-delta2-decenoyl-[acp]-reductase (rxn25747_d0_r), EC 1.3.1.9
   NADH + H+ + O-(S-2E-decenoylpantetheine-4'-phosphoryl)-L-serine residue -> NAD + Decanoyl-ACP  (d0)

18. trans-delta2-decenoyl-[acp]-reductase (rxn25747_d0_f), EC 1.3.1.9
   NAD + Decanoyl-ACP -> NADH + H+ + O-(S-2E-decenoylpantetheine-4'-phosphoryl)-L-serine residue  (d0)

19. acetoacetyl-[acyl-carrier protein] reductase (rxn25637_d0_f), EC 1.1.1.100
   NADPH + H+ + Acetoacetyl-ACP -> NADP + Beta-3-hydroxybutyryl-ACPs  (d0)

20. acetoacetyl-[acyl-carrier protein] reductase (rxn25637_d0_r), EC 1.1.1.100
   NADP + Beta-3-hydroxybutyryl-ACPs -> NADPH + H+ + Acetoacetyl-ACP  (d0)

21. 3-oxo-octanoyl-[acyl-carrier protein] reductase (rxn25641_d0_f), EC 1.1.1.100
   NADP + 3-Hydroxy-octanoyl-ACPs -> NADPH + H+ + 3-oxooctanoyl-acp  (d0)

22. 3-oxo-octanoyl-[acyl-carrier protein] reductase (rxn25641_d0_r), EC 1.1.1.100
   NADPH + H+ + 3-oxooctanoyl-acp -> NADP + 3-Hydroxy-octanoyl-ACPs  (d0)

23. crotonyl-[acp] reductase (rxn25743_d0_f), EC 1.3.1.9
   NADH + H+ + Crotonyl-ACPs -> NAD + Butyryl-ACP  (d0)

24. crotonyl-[acp] reductase (rxn25743_d0_r), EC 1.3.1.9
   NAD + Butyryl-ACP -> NADH + H+ + Crotonyl-ACPs  (d0)